Lactobacillus ruminis strain PEL66 (Tjmoutinho/Lactobacillus): Streptomycin biosynthesis
Organism: Ligilactobacillus ruminis
7 reactions and 9 genes.
The model file names no subsystems; reactions are grouped by the subsystem or pathway that their identifiers have in BiGG, VMH, KEGG or MetaCyc, so a group may be only a fragment of its pathway.

1. dTTP:alpha-D-glucose-1-phosphate thymidylyltransferase, EC 2.7.7.24
   Glucose-1-phosphate + TTP <-> PPi + dTDPglucose  (cytosol)
   Genes: 1623_._16_._peg_._2174

2. dTDPglucose 4,6-hydro-lyase, EC 4.2.1.46
   dTDPglucose -> H2O + dTDP-4-oxo-6-deoxy-D-glucose  (cytosol)
   Genes: 1623_._16_._peg_._2078 or 1623_._16_._peg_._2175

3. dTDP-4-dehydro-6-deoxy-D-glucose 3,5-epimerase, EC 5.1.3.13
   dTDP-4-oxo-6-deoxy-D-glucose <-> dTDP-4-oxo-L-rhamnose  (cytosol)
   Genes: 1623_._16_._peg_._2177

4. dTDP-6-deoxy-L-mannose:NADP+ 4-oxidoreductase, EC 1.1.1.133
   NADP + dTDP-rhamnose <-> NADPH + H+ + dTDP-4-oxo-L-rhamnose  (cytosol)
   Genes: 1623_._16_._peg_._2176 or 1623_._16_._peg_._2176

5. 1D-myo-Inositol 3-phosphate phosphohydrolase, EC 3.1.3.25
   H2O + Inositol 3-phosphate -> Phosphate + L-Inositol  (cytosol)
   Genes: 1623_._16_._peg_._759

6. ATP:streptomycin 6-phosphotransferase, EC 2.7.1.72
   ATP + Streptomycin <-> ADP + Streptomycin 6-phosphate  (cytosol)
   Genes: 1623_._16_._peg_._1396 or 1623_._16_._peg_._2108

7. ATP:D-glucose 6-phosphotransferase, EC 2.7.1.1, 2.7.1.2
   ATP + D-Glucose <-> ADP + H+ + D-glucose-6-phosphate  (cytosol)
   Genes: 1623_._16_._peg_._793

Genes: 1623_._16_._peg_._2177, 1623_._16_._peg_._2078, 1623_._16_._peg_._2175, 1623_._16_._peg_._2174, 1623_._16_._peg_._759, 1623_._16_._peg_._1396, 1623_._16_._peg_._2108, 1623_._16_._peg_._793, 1623_._16_._peg_._2176